Pathway: Metabolic pathways - Eulemur rufifrons (Bennett's brown lemur) (part 5 of 12)
KEGG pathway eruf01100
Organism: Eulemur rufifrons (Bennett's brown lemur) (Eukaryotes > Animals > Mammals > Primates)
The steps and any description are KEGG's general ones. This genome's genes are matched to them by orthology.
Only part of this genome's gene assignments is listed here.

Bile acid biosynthesis, cholesterol => cholate/chenodeoxycholate (module M00104, partly present)
19) 3alpha,7alpha,26-Trihydroxy-5beta-cholestane <=> 3alpha,7alpha-Dihydroxy-5beta-cholestan-26-al (R08758, EC 1.14.15.15). Catalysed by cholestanetriol 26-monooxygenase: CYP27A1.
20) 3alpha,7alpha-Dihydroxy-5beta-cholestan-26-al <=> 3alpha,7alpha-Dihydroxy-5beta-cholestanate. 3alpha,7alpha-Dihydroxy-5beta-cholestan-26-al + Oxygen + 2 H+ + 2 Reduced adrenal ferredoxin <=> 3alpha,7alpha-Dihydroxy-5beta-cholestanate + H2O + 2 Oxidized adrenal ferredoxin (R08760, EC 1.14.15.15). Catalysed by cholestanetriol 26-monooxygenase: CYP27A1.
21) 3alpha,7alpha-Dihydroxy-5beta-cholestanate <=> (25R)-3alpha,7alpha-Dihydroxy-5beta-cholestanoyl-CoA. Reaction R08738.
22) (25R)-3alpha,7alpha-Dihydroxy-5beta-cholestanoyl-CoA <=> (25S)-3alpha,7alpha-Dihydroxy-5beta-cholestanoyl-CoA (R08739, EC 5.1.99.4). Catalysed by alpha-methylacyl-CoA racemase: AMACR.
23) (25S)-3alpha,7alpha-Dihydroxy-5beta-cholestanoyl-CoA <=> (24E)-3alpha,7alpha-Dihydroxy-5beta-cholest-24-enoyl-CoA. Reaction R08740 (ACOX2), as in step 5 of module M00862.
24) (24E)-3alpha,7alpha-Dihydroxy-5beta-cholest-24-enoyl-CoA <=> (24R,25R)-3alpha,7alpha,24-Trihydroxy-5beta-cholestanoyl-CoA. Reaction R04809 (HSD17B4), as in step 6 of module M00862.
25) (24R,25R)-3alpha,7alpha,24-Trihydroxy-5beta-cholestanoyl-CoA <=> 3alpha,7alpha-Dihydroxy-5beta-24-oxocholestanoyl-CoA. Reaction R04810 (HSD17B4), as in step 7 of module M00862.
26) 3alpha,7alpha-Dihydroxy-5beta-24-oxocholestanoyl-CoA <=> Chenodeoxycholoyl-CoA. Reaction R04811 (SCP2), as in step 8 of module M00862.
27) Chenodeoxycholoyl-CoA <=> Chenodeoxycholate. Chenodeoxycholate + CoA <=> Chenodeoxycholoyl-CoA + H2O (R03974, EC 3.1.2.27). Catalysed by bile acid-CoA:amino acid N-acyltransferase: BAAT.

O-glycan biosynthesis, mannose type (core M3) (module M00872, partly present)
1) Dolichyl phosphate D-mannose + [Protein]-L-serine <=> (Man)1 (Ser/Thr)1. Dolichyl phosphate D-mannose + [Protein]-L-serine <=> Dolichyl phosphate + G13027 (R07620, EC 2.4.1.109). Catalysed by dolichyl-phosphate-mannose-protein mannosyltransferase: POMT1 (138388535), POMT2 (138395947).
2) (Man)1 (Ser/Thr)1 <=> (GlcNAc)1 (Man)1 (Ser/Thr)1. UDP-N-acetyl-D-glucosamine + G13027 <=> UDP + G13087 (R11407, EC 2.4.1.312). Catalysed by protein O-mannose beta-1,4-N-acetylglucosaminyltransferase: POMGNT2 (138386853).
3) (GlcNAc)1 (Man)1 (Ser/Thr)1 <=> O-mannose core M3. G13087 + UDP-N-acetyl-D-galactosamine <=> O-mannose core M3 + UDP (R12292, EC 2.4.1.313). Catalysed by beta-1,3-N-acetylgalactosaminyltransferase 2: B3GALNT2 (138393484).
4) O-mannose core M3 <=> Phospho-core M3. O-mannose core M3 + ATP <=> Phospho-core M3 + ADP (R12293, EC 2.7.1.183). Catalysed by glycoprotein-mannosyl O6-kinase: POMK (138393821).
5) New starting compound: CTP + D-Ribitol 5-phosphate <=> CDP-ribitol. Reaction R02921.
6) CDP-ribitol + Phospho-core M3 <=> (GalNAc)1 (GlcNAc)1 (Man)1 (Rib-ol)1 (P)2 (Ser/Thr)1. Phospho-core M3 + CDP-ribitol <=> G13093 + CMP (R12294, EC 2.7.8.-). Catalysed by fukutin: FKTN (138387468).
7) (GalNAc)1 (GlcNAc)1 (Man)1 (Rib-ol)1 (P)2 (Ser/Thr)1 <=> (GalNAc)1 (GlcNAc)1 (Man)1 (Rib-ol)2 (P)3 (Ser/Thr)1. G13093 + CDP-ribitol <=> G13094 + CMP (R12295, EC 2.7.8.-). Catalysed by fukutin-related protein: FKRP (138374328).
8) (GalNAc)1 (GlcNAc)1 (Man)1 (Rib-ol)2 (P)3 (Ser/Thr)1 <=> (GalNAc)1 (GlcNAc)1 (Man)1 (Rib-ol)2 (Xyl)1 (P)3 (Ser/Thr)1. UDP-D-xylose + G13094 <=> UDP + G13095 (R12244, EC 2.4.2.61). Catalysed by alpha-dystroglycan beta1,4-xylosyltransferase: RXYLT1 (138396749).
9) (GalNAc)1 (GlcNAc)1 (Man)1 (Rib-ol)2 (Xyl)1 (P)3 (Ser/Thr)1 <=> (GalNAc)1 (GlcA)1 (GlcNAc)1 (Man)1 (Rib-ol)2 (Xyl)1 (P)3 (Ser/Thr)1. G13095 + UDP-D-glucuronate <=> G13096 + UDP (R12296, EC 2.4.1.-). Catalysed by beta-1,4-glucuronyltransferase 1: B4GAT1 (138384705).
10) (GalNAc)1 (GlcA)1 (GlcNAc)1 (Man)1 (Rib-ol)2 (Xyl)1 (P)3 (Ser/Thr)1 <=> (GalNAc)1 (GlcA)1 (GlcNAc)1 (Man)1 (Rib-ol)2 (Xyl)2 (P)3 (Ser/Thr)1. G13096 + UDP-D-xylose <=> G13097 + UDP (R12297, EC 2.4.2.-). Catalysed by glycosyltransferase-like protein LARGE: LARGE2 (138385253), LARGE1 (138396985).
11) (GalNAc)1 (GlcA)1 (GlcNAc)1 (Man)1 (Rib-ol)2 (Xyl)2 (P)3 (Ser/Thr)1 <=> (GalNAc)1 (GlcA)2 (GlcNAc)1 (Man)1 (Rib-ol)2 (Xyl)2 (P)3 (Ser/Thr)1. G13097 + UDP-D-glucuronate <=> G13098 + UDP (R12298, EC 2.4.1.-). Catalysed by glycosyltransferase-like protein LARGE: LARGE2, LARGE1.

Lysine degradation, lysine => saccharopine => acetoacetyl-CoA (module M00032, partly present)
1) L-Lysine <=> N6-(L-1,3-Dicarboxypropyl)-L-lysine. N6-(L-1,3-Dicarboxypropyl)-L-lysine + NADP+ + H2O <=> L-Lysine + 2-Oxoglutarate + NADPH + H+ (R00716, EC 1.5.1.8). Catalysed by alpha-aminoadipic semialdehyde synthase: AASS (138376786).
2) N6-(L-1,3-Dicarboxypropyl)-L-lysine <=> L-2-Aminoadipate 6-semialdehyde. N6-(L-1,3-Dicarboxypropyl)-L-lysine + NAD+ + H2O <=> L-Glutamate + L-2-Aminoadipate 6-semialdehyde + NADH + H+ (R02313, EC 1.5.1.9). Catalysed by alpha-aminoadipic semialdehyde synthase: AASS.
3) L-2-Aminoadipate 6-semialdehyde <=> L-2-Aminoadipate. L-2-Aminoadipate 6-semialdehyde + NAD+ + H2O <=> L-2-Aminoadipate + NADH + H+ (R03102, EC 1.2.1.31). Catalysed by aldehyde dehydrogenase family 7 member A1: ALDH7A1. Alternatively: L-2-Aminoadipate 6-semialdehyde + NADP+ + H2O <=> L-2-Aminoadipate + NADPH + H+ (R03103, EC 1.2.1.31). Catalysed by aldehyde dehydrogenase family 7 member A1: ALDH7A1.
4) L-2-Aminoadipate <=> 2-Oxoadipate. Reaction R01939.
5) 2-Oxoadipate + Enzyme N6-(lipoyl)lysine => [Dihydrolipoyllysine-residue succinyltransferase] S-glutaryldihydrolipoyllysine. 2-Oxoadipate + Enzyme N6-(lipoyl)lysine <=> [Dihydrolipoyllysine-residue succinyltransferase] S-glutaryldihydrolipoyllysine + CO2 (R01940, EC 1.2.4.-). Catalysed by 2-oxoadipate dehydrogenase E1 component: DHTKD1 (138375370). Alternatively: 2-Oxoadipate + Thiamin diphosphate <=> 4-Carboxy-1-hydroxybutyryl-ThPP + CO2 (R13166, EC 1.2.4.-). Catalysed by 2-oxoadipate dehydrogenase E1 component: DHTKD1. Then: 4-Carboxy-1-hydroxybutyryl-ThPP + Enzyme N6-(lipoyl)lysine <=> [Dihydrolipoyllysine-residue succinyltransferase] S-glutaryldihydrolipoyllysine + Thiamin diphosphate (R13167, EC 1.2.4.-). Catalysed by 2-oxoadipate dehydrogenase E1 component: DHTKD1.
6) [Dihydrolipoyllysine-residue succinyltransferase] S-glutaryldihydrolipoyllysine => Glutaryl-CoA. Glutaryl-CoA + Enzyme N6-(dihydrolipoyl)lysine <=> CoA + [Dihydrolipoyllysine-residue succinyltransferase] S-glutaryldihydrolipoyllysine (R02571, EC 2.3.1.61). Catalysed by 2-oxoglutarate dehydrogenase E2 component (dihydrolipoamide succinyltransferase): DLST.
Alternative to steps 5-6: 2-Oxoadipate <=> Glutaryl-CoA. 2-Oxoadipate + CoA + NAD+ <=> Glutaryl-CoA + CO2 + NADH + H+ (R01933, EC 1.2.1.-). Catalysed by dihydrolipoyl dehydrogenase: DLD; 2-oxoglutarate dehydrogenase E2 component (dihydrolipoamide succinyltransferase): DLST; 2-oxoadipate dehydrogenase E1 component: DHTKD1.
7) New starting compound: Enzyme N6-(dihydrolipoyl)lysine <=> Enzyme N6-(lipoyl)lysine. Reaction R07618 (DLD), as in step 6 of module M00009.
8) From the product of step 6: Glutaryl-CoA <=> Crotonoyl-CoA. Glutaryl-CoA + Electron-transferring flavoprotein <=> Crotonoyl-CoA + Reduced electron-transferring flavoprotein + CO2 (R02488, EC 1.3.8.6). Catalysed by glutaryl-CoA dehydrogenase: GCDH (138389360).
9) Crotonoyl-CoA <=> (S)-3-Hydroxybutanoyl-CoA. Reaction R03026 (ECHS1, EHHADH, HADHA), as in step 26 of module M00087.
10) (S)-3-Hydroxybutanoyl-CoA <=> Acetoacetyl-CoA. Reaction R01975 (HADH, EHHADH), as in step 27 of module M00087.

Photorespiration (module M00532, partly present)
1) D-Ribulose 1,5-bisphosphate <=> 2-Phosphoglycolate + 3-Phospho-D-glycerate. Reaction R03140.
2) 2-Phosphoglycolate <=> Glycolate. 2-Phosphoglycolate + H2O <=> Glycolate + Orthophosphate (R01334, EC 3.1.3.18). Catalysed by phosphoglycolate phosphatase: PGP (138394375).
3) Glycolate + Oxygen <=> Glyoxylate + Hydrogen peroxide (R00475, EC 1.1.3.15). Catalysed by (S)-2-hydroxy-acid oxidase: HAO2 (138390876), HAO1 (138401262).
4) Hydrogen peroxide => Oxygen. 2 Hydrogen peroxide <=> Oxygen + 2 H2O (R00009, EC 1.11.1.6). Catalysed by catalase: CAT (138385245).
5) From the product of step 3: Glyoxylate + L-Glutamate <=> 2-Oxoglutarate + Glycine. Glycine + 2-Oxoglutarate <=> Glyoxylate + L-Glutamate (R00372, EC 2.6.1.44). Catalysed by alanine-glyoxylate transaminase / (R)-3-amino-2-methylpropionate-pyruvate transaminase: AGXT2 (138398283); alanine-glyoxylate transaminase / serine-glyoxylate transaminase / serine-pyruvate transaminase: AGXT (138401177).
Alternative to step 5: Glyoxylate <=> Glycine. L-Alanine + Glyoxylate <=> Pyruvate + Glycine (R00369, EC 2.6.1.44). Catalysed by alanine-glyoxylate transaminase / (R)-3-amino-2-methylpropionate-pyruvate transaminase: AGXT2; alanine-glyoxylate transaminase / serine-glyoxylate transaminase / serine-pyruvate transaminase: AGXT.
6) Glycine <=> L-Serine. 5,10-Methylenetetrahydrofolate + Glycine + H2O <=> Tetrahydrofolate + L-Serine (R00945, EC 2.1.2.1). Catalysed by glycine hydroxymethyltransferase: SHMT1 (138391877), SHMT2 (138397500).
7) L-Serine + Glyoxylate <=> Hydroxypyruvate + Glycine (R00588, EC 2.6.1.45). Catalysed by alanine-glyoxylate transaminase / serine-glyoxylate transaminase / serine-pyruvate transaminase: AGXT.
8) Hydroxypyruvate <=> D-Glycerate. D-Glycerate + NAD+ <=> Hydroxypyruvate + NADH + H+ (R01388, EC 1.1.1.81). Catalysed by glyoxylate/hydroxypyruvate reductase: GRHPR (138388420). Alternatively: D-Glycerate + NADP+ <=> Hydroxypyruvate + NADPH + H+ (R01392, EC 1.1.1.79, 1.1.1.81). Catalysed by glyoxylate/hydroxypyruvate reductase: GRHPR.
9) D-Glycerate <=> 3-Phospho-D-glycerate. Reaction R01514.
10) From the product of step 7: Glycine <=> Ammonia. Glycine + Tetrahydrofolate + NAD+ <=> 5,10-Methylenetetrahydrofolate + Ammonia + CO2 + NADH + H+ (R01221, EC 1.4.1.27). Catalysed by dihydrolipoyl dehydrogenase: DLD; glycine cleavage system T protein (aminomethyltransferase): AMT (138388163); glycine cleavage system H protein: GCSH (138373765).

Tetrahydrofolate biosynthesis, GTP => THF (module M00126, partly present)
1) GTP <=> Formamidopyrimidine nucleoside triphosphate. Reaction R00428 (GCH1), as in step 1 of module M00842.
2) Formamidopyrimidine nucleoside triphosphate <=> 2,5-Diaminopyrimidine nucleoside triphosphate. Reaction R05046 (GCH1), as in step 2 of module M00842.
3) 2,5-Diaminopyrimidine nucleoside triphosphate <=> 2,5-Diamino-6-(5'-triphosphoryl-3',4'-trihydroxy-2'-oxopentyl)-amino-4-oxopyrimidine. Reaction R05048 (GCH1), as in step 3 of module M00842.
4) 2,5-Diamino-6-(5'-triphosphoryl-3',4'-trihydroxy-2'-oxopentyl)-amino-4-oxopyrimidine <=> 7,8-Dihydroneopterin 3'-triphosphate. Reaction R04639 (GCH1), as in step 4 of module M00842.
5) 7,8-Dihydroneopterin 3'-triphosphate <=> Dihydroneopterin phosphate. Reaction R04638.
6) Dihydroneopterin phosphate <=> 7,8-Dihydroneopterin. Reaction R04621.
Alternative to steps 5-6: 7,8-Dihydroneopterin 3'-triphosphate <=> 7,8-Dihydroneopterin. 7,8-Dihydroneopterin 3'-triphosphate + 3 H2O <=> 7,8-Dihydroneopterin + 3 Orthophosphate (R04620, EC 3.1.3.1). Catalysed by alkaline phosphatase: 138380976, ALPL (138390496).
7) 7,8-Dihydroneopterin <=> 6-(Hydroxymethyl)-7,8-dihydropterin. Reaction R03504.
8) 6-(Hydroxymethyl)-7,8-dihydropterin <=> 6-Hydroxymethyl-7,8-dihydropterin diphosphate. Reaction R03503.
9) From the product of step 7: 6-(Hydroxymethyl)-7,8-dihydropterin <=> Dihydropteroate. Reaction R03066.
10) From the product of step 8: 6-Hydroxymethyl-7,8-dihydropterin diphosphate <=> Dihydropteroate. Reaction R03067.
11) Dihydropteroate <=> Dihydrofolate. ATP + Dihydropteroate + L-Glutamate <=> ADP + Orthophosphate + Dihydrofolate (R02237, EC 6.3.2.17). Catalysed by folylpolyglutamate synthase: FPGS (138388500).
12) Dihydrofolate <=> Tetrahydrofolate. Tetrahydrofolate + NAD+ <=> Dihydrofolate + NADH + H+ (R00936, EC 1.5.1.3). Catalysed by dihydrofolate reductase: DHFR (138397896), 138398648. Alternatively: Tetrahydrofolate + NADP+ <=> Dihydrofolate + NADPH + H+ (R00939, EC 1.5.1.3). Catalysed by dihydrofolate reductase: DHFR, 138398648.

Methionine salvage pathway (module M00034, partly present)
1) L-Methionine <=> S-Adenosyl-L-methionine. Reaction R00177 (MAT1A, MAT2B, MAT2A), as in step 1 of module M00035.
2) S-Adenosyl-L-methionine <=> S-Adenosylmethioninamine. S-Adenosyl-L-methionine + H+ <=> S-Adenosylmethioninamine + CO2 (R00178, EC 4.1.1.50). Catalysed by S-adenosylmethionine decarboxylase: AMD1 (138395118).
3) S-Adenosylmethioninamine <=> 5'-Methylthioadenosine. Reaction R01920.
4) 5'-Methylthioadenosine <=> 5-Methylthio-D-ribose. Reaction R01401.
5) 5-Methylthio-D-ribose <=> S-Methyl-5-thio-D-ribose 1-phosphate. Reaction R04143.
Alternative to steps 4-5: 5'-Methylthioadenosine <=> S-Methyl-5-thio-D-ribose 1-phosphate. 5'-Methylthioadenosine + Orthophosphate <=> Adenine + S-Methyl-5-thio-D-ribose 1-phosphate (R01402, EC 2.4.2.28). Catalysed by 5'-methylthioadenosine phosphorylase: 138375546, MTAP (138387321).
6) S-Methyl-5-thio-D-ribose 1-phosphate <=> S-Methyl-5-thio-D-ribulose 1-phosphate (R04420, EC 5.3.1.23). Catalysed by methylthioribose-1-phosphate isomerase: MRI1 (138389222).
7) S-Methyl-5-thio-D-ribulose 1-phosphate <=> 2,3-Diketo-5-methylthiopentyl-1-phosphate. S-Methyl-5-thio-D-ribulose 1-phosphate <=> 2,3-Diketo-5-methylthiopentyl-1-phosphate + H2O (R07392, EC 4.2.1.109). Catalysed by methylthioribulose-1-phosphate dehydratase: APIP (138384334).
8) 2,3-Diketo-5-methylthiopentyl-1-phosphate <=> 2-Hydroxy-3-keto-5-methylthiopentenyl-1-phosphate. Reaction R07393.
9) 2-Hydroxy-3-keto-5-methylthiopentenyl-1-phosphate <=> 1,2-Dihydroxy-5-(methylthio)pent-1-en-3-one. Reaction R07394.
Alternative to steps 8-9: 2,3-Diketo-5-methylthiopentyl-1-phosphate <=> 1,2-Dihydroxy-5-(methylthio)pent-1-en-3-one. 2,3-Diketo-5-methylthiopentyl-1-phosphate + H2O <=> 1,2-Dihydroxy-5-(methylthio)pent-1-en-3-one + Orthophosphate (R07395, EC 3.1.3.77). Catalysed by enolase-phosphatase E1: ENOPH1 (138393984).
10) 1,2-Dihydroxy-5-(methylthio)pent-1-en-3-one <=> 4-Methylthio-2-oxobutanoic acid. 1,2-Dihydroxy-5-(methylthio)pent-1-en-3-one + Oxygen <=> 4-Methylthio-2-oxobutanoic acid + Formate (R07364, EC 1.13.11.54). Catalysed by 1,2-dihydroxy-3-keto-5-methylthiopentene dioxygenase: ADI1 (138400193).
11) 4-Methylthio-2-oxobutanoic acid <=> L-Methionine. 4-Methylthio-2-oxobutanoic acid + L-Glutamate <=> L-Methionine + 2-Oxoglutarate (R07396, EC 2.6.1.5). Catalysed by tyrosine aminotransferase: TAT (138373947).

GPI-anchor biosynthesis, core oligosaccharide (module M00065, partly present)
1) 1-Phosphatidyl-D-myo-inositol <=> (GlcNAc)1 (Ino-P)1. UDP-N-acetyl-D-glucosamine + 1-Phosphatidyl-D-myo-inositol <=> UDP + G00143 (R05916, EC 2.4.1.198). Catalysed by phosphatidylinositol N-acetylglucosaminyltransferase subunit A: PIGA (138378234); phosphatidylinositol N-acetylglucosaminyltransferase subunit H: PIGH (138395201); phosphatidylinositol N-acetylglucosaminyltransferase subunit C: PIGC (138389762); phosphatidylinositol N-acetylglucosaminyltransferase subunit Q: PIGQ (138394778); phosphatidylinositol N-acetylglucosaminyltransferase subunit P: PIGP (138387831); dolichol phosphate-mannose biosynthesis regulatory protein: DPM2 (138387599); phosphatidylinositol N-acetylglucosaminyltransferase subunit Y: 138377986, PIGY (138393957).
2) (GlcNAc)1 (Ino-P)1 <=> (GlcN)1 (Ino-P)1. G00143 + H2O <=> G00144 + Acetate (R05917, EC 3.5.1.89). Catalysed by N-acetylglucosaminylphosphatidylinositol deacetylase: PIGL (138391863).
3) (GlcN)1 (Ino-P)1 <=> (GlcN)1 (Ino(acyl)-P)1. Reaction R05918.
4) (GlcN)1 (Ino(acyl)-P)1 <=> (GlcN)1 (Ino(acyl)-P)1 (Man)1. Dolichyl phosphate D-mannose + G00145 <=> Dolichyl phosphate + G00146 (R05919, EC 2.4.1.-). Catalysed by GPI mannosyltransferase 1 subunit M: PIGM (138389849); GPI mannosyltransferase 1 subunit X: PIGX (138385748).
5) (GlcN)1 (Ino(acyl)-P)1 (Man)1 <=> (GlcN)1 (Ino(acyl)-P)1 (Man)2. G00146 + Dolichyl phosphate D-mannose <=> G13128 + Dolichyl phosphate (R12350, EC 2.4.1.-). Catalysed by GPI mannosyltransferase 2: PIGV (138390533).
6) (GlcN)1 (Ino(acyl)-P)1 (Man)2 <=> (GlcN)1 (Ino(acyl)-P)1 (Man)2 (EtN)1 (P)1. G13128 + Phosphatidylethanolamine <=> G00148 + 1,2-Diacyl-sn-glycerol (R12351, EC 2.7.-.-). Catalysed by GPI ethanolamine phosphate transferase 1: PIGN (138383249).
7) (GlcN)1 (Ino(acyl)-P)1 (Man)2 (EtN)1 (P)1 <=> (GlcN)1 (Ino(acyl)-P)1 (Man)3 (EtN)1 (P)1. Dolichyl phosphate D-mannose + G00148 <=> Dolichyl phosphate + G00149 (R05922, EC 2.4.1.-). Catalysed by GPI mannosyltransferase 3: PIGB (138397924).
8) (GlcN)1 (Ino(acyl)-P)1 (Man)3 (EtN)1 (P)1 <=> (GlcN)1 (Ino(acyl)-P)1 (Man)3 (EtN)2 (P)2. Phosphatidylethanolamine + G00149 <=> 1,2-Diacyl-sn-glycerol + G13044 (R08107, EC 2.7.-.-). Catalysed by GPI ethanolamine phosphate transferase 2/3 subunit F: PIGF (138399491).
9) (GlcN)1 (Ino(acyl)-P)1 (Man)3 (EtN)2 (P)2 <=> (GlcN)1 (Ino(acyl)-P)1 (Man)3 (EtN)3 (P)3. Phosphatidylethanolamine + G13044 <=> 1,2-Diacyl-sn-glycerol + G13152 (R12702, EC 2.7.-.-). Catalysed by GPI ethanolamine phosphate transferase 2/3 subunit F: PIGF; ethanolamine phosphate transferase 2 subunit G: PIGG (138401181).

Adenine ribonucleotide degradation, AMP => Urate (module M00958, partly present)
1) AMP <=> IMP. AMP + H2O <=> IMP + Ammonia (R00181, EC 3.5.4.6). Catalysed by AMP deaminase: AMPD3 (138384233), AMPD1 (138390108), AMPD2 (138390903).
2) IMP <=> Inosine. IMP + H2O <=> Inosine + Orthophosphate (R01126, EC 3.1.3.5). Catalysed by 5'-nucleotidase: NT5C2 (138376107), NT5C1A (138389403), NT5C (138391747), NT5M (138392444), NT5DC4 (138399452), NT5C1B (138399650); 5'-nucleotidase: NT5E (138395925).
3) From the substrate of step 1: AMP <=> Adenosine. AMP + H2O <=> Adenosine + Orthophosphate (R00183, EC 3.1.3.5). Catalysed by 5'-nucleotidase: NT5C2, NT5C1A, NT5C, NT5M, NT5DC4, NT5C1B; 5'-nucleotidase: NT5E.
4) Adenosine <=> Inosine. Adenosine + H2O <=> Inosine + Ammonia (R01560, EC 3.5.4.4). Catalysed by adenosine deaminase: ADA (138400799).
5) Inosine <=> Hypoxanthine. Reaction R01863.
6) Hypoxanthine <=> Xanthine. Hypoxanthine + NAD+ + H2O <=> Xanthine + NADH + H+ (R01768, EC 1.17.1.4). Catalysed by xanthine dehydrogenase/oxidase: XDH (138400027). Alternatively: Hypoxanthine + Oxygen + H2O <=> Xanthine + Hydrogen peroxide (R01769, EC 1.17.3.2). Catalysed by xanthine dehydrogenase/oxidase: XDH.
7) Xanthine <=> Urate. Xanthine + NAD+ + H2O <=> Urate + NADH + H+ (R02103, EC 1.17.1.4). Catalysed by xanthine dehydrogenase/oxidase: XDH. Alternatively: Xanthine + H2O + Oxygen <=> Urate + Hydrogen peroxide (R02107, EC 1.17.3.2). Catalysed by xanthine dehydrogenase/oxidase: XDH.

De novo pyrimidine biosynthesis, glutamine (+ PRPP) => UMP (module M00051, partly present)
1) L-Glutamine <=> Carbamoyl phosphate. 2 ATP + L-Glutamine + HCO3- + H2O <=> 2 ADP + Orthophosphate + L-Glutamate + Carbamoyl phosphate (R00575, EC 6.3.5.5). Catalysed by carbamoyl-phosphate synthase / aspartate carbamoyltransferase / dihydroorotase: CAD (138400228).
2) Carbamoyl phosphate <=> N-Carbamoyl-L-aspartate. Carbamoyl phosphate + L-Aspartate <=> Orthophosphate + N-Carbamoyl-L-aspartate (R01397, EC 2.1.3.2). Catalysed by carbamoyl-phosphate synthase / aspartate carbamoyltransferase / dihydroorotase: CAD.
3) N-Carbamoyl-L-aspartate <=> (S)-Dihydroorotate. (S)-Dihydroorotate + H2O <=> N-Carbamoyl-L-aspartate (R01993, EC 3.5.2.3). Catalysed by carbamoyl-phosphate synthase / aspartate carbamoyltransferase / dihydroorotase: CAD.
4) (S)-Dihydroorotate <=> Orotate. (S)-Dihydroorotate + Quinone <=> Orotate + Hydroquinone (R01868, EC 1.3.5.2). Catalysed by dihydroorotate dehydrogenase: DHODH (138373722).
5) Orotate + 5-Phospho-alpha-D-ribose 1-diphosphate <=> Orotidine 5'-phosphate. Orotidine 5'-phosphate + Diphosphate <=> Orotate + 5-Phospho-alpha-D-ribose 1-diphosphate (R01870, EC 2.4.2.10). Catalysed by uridine monophosphate synthetase: UMPS (138386351).
6) Orotidine 5'-phosphate <=> UMP. Orotidine 5'-phosphate <=> UMP + CO2 (R00965, EC 4.1.1.23). Catalysed by uridine monophosphate synthetase: UMPS.

Malonate semialdehyde pathway, propanoyl-CoA => acetyl-CoA (module M00013, partly present)
1) Propanoyl-CoA <=> Propenoyl-CoA. Electron-transferring flavoprotein + Propanoyl-CoA <=> Reduced electron-transferring flavoprotein + Propenoyl-CoA (R04432, EC 1.3.8.1). Catalysed by butyryl-CoA dehydrogenase: ACADS. Alternatively: Propanoyl-CoA + Oxygen <=> Propenoyl-CoA + Hydrogen peroxide (R12356, EC 1.3.3.6). Catalysed by acyl-CoA oxidase: ACOX1, ACOX3.
2) Propenoyl-CoA <=> 3-Hydroxypropionyl-CoA. 3-Hydroxypropionyl-CoA <=> Propenoyl-CoA + H2O (R03045, EC 4.2.1.17). Catalysed by enoyl-CoA hydratase: ECHS1; enoyl-CoA hydratase / 3-hydroxyacyl-CoA dehydrogenase / 3,2-trans-enoyl-CoA isomerase: EHHADH; enoyl-CoA hydratase / long-chain 3-hydroxyacyl-CoA dehydrogenase: HADHA.
3) 3-Hydroxypropionyl-CoA <=> 3-Hydroxypropanoate. 3-Hydroxypropanoate + CoA <=> 3-Hydroxypropionyl-CoA + H2O (R03158, EC 3.1.2.4). Catalysed by 3-hydroxyisobutyryl-CoA hydrolase: HIBCH (138397046).
4) 3-Hydroxypropanoate <=> 3-Oxopropanoate. Reaction R01608.
5) 3-Oxopropanoate <=> Acetyl-CoA. 3-Oxopropanoate + CoA + NAD+ <=> Acetyl-CoA + CO2 + NADH + H+ (R00705, EC 1.2.1.18, 1.2.1.27). Catalysed by malonate-semialdehyde dehydrogenase (acetylating) / methylmalonate-semialdehyde dehydrogenase: ALDH6A1 (138395835). Alternatively: 3-Oxopropanoate + CoA + NADP+ <=> Acetyl-CoA + CO2 + NADPH + H+ (R00706, EC 1.2.1.18). Catalysed by malonate-semialdehyde dehydrogenase (acetylating) / methylmalonate-semialdehyde dehydrogenase: ALDH6A1.

C5 isoprenoid biosynthesis, mevalonate pathway (module M00095, partly present)
1) Acetyl-CoA <=> Acetoacetyl-CoA. Reaction R00238 (ACAT1, ACAT2, ACAA2, HADHB, ACAA1), as in step 28 of module M00087.
2) Acetoacetyl-CoA + Acetyl-CoA <=> (S)-3-Hydroxy-3-methylglutaryl-CoA. (S)-3-Hydroxy-3-methylglutaryl-CoA + CoA <=> Acetyl-CoA + H2O + Acetoacetyl-CoA (R01978, EC 2.3.3.10). Catalysed by hydroxymethylglutaryl-CoA synthase: HMGCS2 (138390874), HMGCS1 (138398411).
3) (S)-3-Hydroxy-3-methylglutaryl-CoA <=> (R)-Mevalonate. (R)-Mevalonate + CoA + 2 NADP+ <=> (S)-3-Hydroxy-3-methylglutaryl-CoA + 2 NADPH + 2 H+ (R02082, EC 1.1.1.34). Catalysed by hydroxymethylglutaryl-CoA reductase (NADPH): HMGCR (138397880).
4) (R)-Mevalonate <=> (R)-5-Phosphomevalonate. ATP + (R)-Mevalonate <=> ADP + (R)-5-Phosphomevalonate (R02245, EC 2.7.1.36). Catalysed by mevalonate kinase: MVK (138401918).
5) (R)-5-Phosphomevalonate <=> (R)-5-Diphosphomevalonate. ATP + (R)-5-Phosphomevalonate <=> ADP + (R)-5-Diphosphomevalonate (R03245, EC 2.7.4.2). Catalysed by phosphomevalonate kinase: PMVK (138389944).
6) (R)-5-Diphosphomevalonate <=> Isopentenyl diphosphate. ATP + (R)-5-Diphosphomevalonate <=> ADP + Orthophosphate + Isopentenyl diphosphate + CO2 (R01121, EC 4.1.1.33). Catalysed by diphosphomevalonate decarboxylase: MVD (138373790).
7) Isopentenyl diphosphate <=> Dimethylallyl diphosphate. Reaction R01123.

Purine degradation, xanthine => urea (module M00546, partly present)
1) Xanthine <=> Urate. Reaction R02103 (XDH), as in step 7 of module M00958. Alternatively: Reaction R02107 (XDH), as in step 7 of module M00958.
2) Urate <=> 5-Hydroxyisourate. Urate + Oxygen + H2O <=> 5-Hydroxyisourate + Hydrogen peroxide (R02106, EC 1.7.3.3). Catalysed by urate oxidase: 138390698.
3) 5-Hydroxyisourate <=> 5-Hydroxy-2-oxo-4-ureido-2,5-dihydro-1H-imidazole-5-carboxylate. 5-Hydroxyisourate + H2O <=> 5-Hydroxy-2-oxo-4-ureido-2,5-dihydro-1H-imidazole-5-carboxylate (R06601, EC 3.5.2.17). Catalysed by 5-hydroxyisourate hydrolase: 138379640.
4) 5-Hydroxy-2-oxo-4-ureido-2,5-dihydro-1H-imidazole-5-carboxylate <=> (S)-Allantoin. 5-Hydroxy-2-oxo-4-ureido-2,5-dihydro-1H-imidazole-5-carboxylate <=> (S)-Allantoin + CO2 (R06604, EC 4.1.1.97). Catalysed by 2-oxo-4-hydroxy-4-carboxy-5-ureidoimidazoline decarboxylase: URAD (138382994).
5) (S)-Allantoin <=> Allantoate. Reaction R02425.
6) Allantoate <=> Urea. Allantoate + H2O <=> (S)-Ureidoglycolate + Urea (R02422, EC 3.5.3.4). Catalysed by allantoicase: ALLC (138400038).

Heme biosynthesis, bacteria, glutamyl-tRNA => coproporphyrin III => heme (module M00926, partly present)
1) L-Glutamyl-tRNA(Glu) <=> (S)-4-Amino-5-oxopentanoate. Reaction R04109.
2) (S)-4-Amino-5-oxopentanoate <=> 5-Aminolevulinate. Reaction R02272.
3) 5-Aminolevulinate <=> Porphobilinogen. Reaction R00036 (ALAD), as in step 2 of module M00868.
4) Porphobilinogen <=> Hydroxymethylbilane. Reaction R00084 (HMBS), as in step 3 of module M00868.
5) Hydroxymethylbilane <=> Uroporphyrinogen III. Reaction R03165 (UROS), as in step 4 of module M00868.
6) Uroporphyrinogen III <=> Coproporphyrinogen III. Reaction R03197 (UROD), as in step 5 of module M00868.
7) Coproporphyrinogen III <=> Coproporphyrin III. Coproporphyrinogen III + 3 Oxygen <=> Coproporphyrin III + 3 Hydrogen peroxide (R04178, EC 1.3.3.15). Catalysed by protoporphyrinogen/coproporphyrinogen III oxidase: PPOX.
8) Coproporphyrin III <=> Fe-coproporphyrin III. Fe-coproporphyrin III + 2 H+ <=> Coproporphyrin III + Fe2+ (R11329, EC 4.99.1.9). Catalysed by protoporphyrin/coproporphyrin ferrochelatase: FECH.
9) Fe-coproporphyrin III <=> Heme. Reaction R11522.

O-glycan biosynthesis, mucin type core (module M00056, partly present)
1) [Protein]-L-serine + UDP-N-acetyl-D-galactosamine <=> Tn antigen. Reaction R05907.
2) Tn antigen <=> Thomsen-Friedenreich antigen. UDP-D-galactose + Tn antigen <=> UDP + Thomsen-Friedenreich antigen (R05908, EC 2.4.1.122). Catalysed by glycoprotein-N-acetylgalactosamine 3-beta-galactosyltransferase: C1GALT1 (138377226); C1GALT1-specific chaperone 1: C1GALT1C1 (138377849), C1GALT1C1L (138400047).
3) Thomsen-Friedenreich antigen <=> (Gal)1 (GalNAc)1 (GlcNAc)1 (Ser/Thr)1. UDP-N-acetyl-D-glucosamine + Thomsen-Friedenreich antigen <=> UDP + G00025 (R05912, EC 2.4.1.102). Catalysed by beta-1,3-galactosyl-O-glycosyl-glycoprotein beta-1,6-N-acetylglucosaminyltransferase: GCNT1 (138387198); N-acetylglucosaminyltransferase 3, mucin type: GCNT3 (138392505); beta-1,6-N-acetylglucosaminyltransferase 4: GCNT4 (138398030).
4) From the product of step 1: Tn antigen <=> (GalNAc)1 (GlcNAc)1 (Ser/Thr)1. UDP-N-acetyl-D-glucosamine + Tn antigen <=> UDP + G00028 (R05909, EC 2.4.1.147). Catalysed by acetylgalactosaminyl-O-glycosyl-glycoprotein beta-1,3-N-acetylglucosaminyltransferase: B3GNT6 (138383981).
5) (GalNAc)1 (GlcNAc)1 (Ser/Thr)1 <=> (GalNAc)1 (GlcNAc)2 (Ser/Thr)1. UDP-N-acetyl-D-glucosamine + G00028 <=> UDP + G00029 (R05915, EC 2.4.1.148). Catalysed by N-acetylglucosaminyltransferase 3, mucin type: GCNT3.
6) From the product of step 1: Tn antigen <=> (GalNAc)1 (GlcNAc)1 (Ser/Thr)1. UDP-N-acetyl-D-glucosamine + Tn antigen <=> UDP + G00031 (R05910, EC 2.4.1.102). Catalysed by beta-1,3-galactosyl-O-glycosyl-glycoprotein beta-1,6-N-acetylglucosaminyltransferase: GCNT1.

Tyrosine degradation, tyrosine => homogentisate (module M00044, partly present)
1) L-Tyrosine <=> 3-(4-Hydroxyphenyl)pyruvate. L-Tyrosine + 2-Oxoglutarate <=> 3-(4-Hydroxyphenyl)pyruvate + L-Glutamate (R00734, EC 2.6.1.1, 2.6.1.5). Catalysed by tyrosine aminotransferase: TAT; aspartate aminotransferase, cytoplasmic: GOT1 (138376618), GOT1L1 (138393784); aspartate aminotransferase, mitochondrial: GOT2 (138402167). Alternatively: L-Tyrosine + H2O + Oxygen <=> 3-(4-Hydroxyphenyl)pyruvate + Ammonia + Hydrogen peroxide (R00729, EC 1.4.3.2). Catalysed by L-amino-acid oxidase: IL4I1 (138374607).
2) 3-(4-Hydroxyphenyl)pyruvate <=> Homogentisate. Reaction R02521.
3) Homogentisate <=> 4-Maleylacetoacetate. Homogentisate + Oxygen <=> 4-Maleylacetoacetate (R02519, EC 1.13.11.5). Catalysed by homogentisate 1,2-dioxygenase: HGD (138387915).
4) 4-Maleylacetoacetate <=> 4-Fumarylacetoacetate (R03181, EC 5.2.1.2). Catalysed by maleylacetoacetate isomerase: GSTZ1 (138395958).
5) 4-Fumarylacetoacetate <=> Acetoacetate + Fumarate. Acetoacetate + Fumarate <=> 4-Fumarylacetoacetate + H2O (R01364, EC 3.7.1.2). Catalysed by fumarylacetoacetase: FAH (138381909).

Lipoic acid biosynthesis, plants and bacteria, octanoyl-ACP => dihydrolipoyl-E2/H (module M00881, partly present)
1) Octanoyl-[acp] <=> [Lipoyl-carrier protein E2]-N6-octanoyl-L-lysine. Octanoyl-[acp] + Lipoyl-carrier protein E2 <=> [Lipoyl-carrier protein E2]-N6-octanoyl-L-lysine + Acyl-carrier protein (R12427, EC 2.3.1.181). Catalysed by lipoyltransferase 1: LIPT1.
2) [Lipoyl-carrier protein E2]-N6-octanoyl-L-lysine <=> Enzyme N6-(dihydrolipoyl)lysine. [Lipoyl-carrier protein E2]-N6-octanoyl-L-lysine + [Fe-S] cluster scaffold protein carrying a [4Fe-4S]2+ cluster + 2 S-Adenosyl-L-methionine + 2 Reduced [2Fe-2S] ferredoxin + 8 H+ <=> Enzyme N6-(dihydrolipoyl)lysine + [Fe-S] cluster scaffold protein + 2 Hydrogen sulfide + 4 Fe2+ + 2 L-Methionine + 2 5'-Deoxyadenosine + 2 Oxidized [2Fe-2S] ferredoxin (R12423, EC 2.8.1.8). Catalysed by lipoyl synthase: LIAS.
3) From the substrate of step 1: Octanoyl-[acp] <=> [Glycine cleavage system H]-N6-octanoyl-L-lysine. Reaction R12428 (LIPT2), as in step 1 of module M00883.
4) [Glycine cleavage system H]-N6-octanoyl-L-lysine <=> Dihydrolipoylprotein. Reaction R12424 (LIAS), as in step 2 of module M00883.

Guanine ribonucleotide degradation, GMP => Urate (module M00959, partly present)
1) GMP <=> Guanosine. GMP + H2O <=> Guanosine + Orthophosphate (R01227, EC 3.1.3.5). Catalysed by 5'-nucleotidase: NT5C2, NT5C1A, NT5C, NT5M, NT5DC4, NT5C1B; 5'-nucleotidase: NT5E.
